Carbohydrate Metabolism in an organism or community that the file does not name
Subsystem of SRR9220282.asm1 (Gibbons-Lab/2021_microbiome_course_data), a genome-scale metabolic model of an organism or community that the file does not name. It holds 10 reactions and 8 genes.
The model file names no subsystems; reactions are grouped by the subsystem or pathway that their identifiers have in BiGG, VMH, KEGG or MetaCyc, so a group may be only a fragment of its pathway.

- H2O + Lactose-6-phosphate <-> D-Galactose 6-phosphate + Beta-D-Glucose in the cytosol. 6-phospho-beta-galactosidase, encoded by k141_75_105.
- ATP + Beta-D-Glucose -> ADP + Beta D glucose 6 phosphate + H+ in the cytosol. ATP D-glucose 6-phosphotransferase, encoded by k141_75_36.
- Arbutin 6-phosphate + H2O -> Beta D glucose 6 phosphate + Hydroquinone in the cytosol. Arbutin 6-phosphate glucohydrolase, encoded by k141_82_3.
- N-Acetyl-D-mannosamine + ATP -> N-Acetyl-D-mannosamine 6-phosphate + ADP + H+ in the cytosol. N-acetyl-D-mannosamine kinase, encoded by k141_75_37.
- ATP + D-Gluconate -> 6-Phospho-D-gluconate + ADP + H+ in the cytosol. Gluconokinase, no gene assigned.
- Alpha D-glucose <-> D-Glucose in the cytosol. Aldose 1-epimerase (EC 5.1.3.3), encoded by k141_56_130. MetaNetX MNXR137960.
- ATP + D-Glucose -> ADP + D-Glucose 6-phosphate + H+ in the cytosol. Hexokinase (D-glucose:ATP), encoded by k141_75_36.
- ATP + D-Fructose -> ADP + D-Fructose 6-phosphate + H+ in the cytosol. Hexokinase (D-fructose:ATP), encoded by k141_23_72.
- ATP + Deamino-NAD+ + Ammonium -> AMP + NAD+ + Diphosphate + H+ in the cytosol. NAD synthase (nh3), encoded by k141_18_52.
- ATP + D-Tagatose 6-phosphate -> ADP + D-Tagatose 1,6-biphosphate + H+ in the cytosol. Tagatose-6-phosphate kinase, encoded by k141_72_83.